Model Exported from COBRA Toolbox (emilpaulitz/PCM): Fructose and mannose metabolism
Organism: an organism or community that the file does not name
13 reactions and 5 genes.

- Adenosine 5-triphosphate + H+, proton + D-Fructose 6-phosphate + 0.446606 prot_G00575 → Adenosine 5-diphosphate + Fructose 1,6-bisphosphate in the chloroplast. ATP:D-fructose-6-phosphate 1-phosphotransferase (EC 2.7.1.11), encoded by ATAre_2_2G22150.
- Adenosine 5-triphosphate + H+, proton + D-Fructose 6-phosphate + 0.226449 prot_G01260 → Adenosine 5-diphosphate + Fructose 1,6-bisphosphate in the chloroplast. ATP:D-fructose-6-phosphate 1-phosphotransferase (EC 2.7.1.11), encoded by ATAre_2_5G59710.
- Adenosine 5-triphosphate + H+, proton + D-Fructose + 0.00129479 prot_Q9C524 → Adenosine 5-diphosphate + D-Fructose 6-phosphate in the chloroplast. ATP:D-fructose 6-phosphotransferase (EC 2.7.1.1, 2.7.1.4), encoded by At1g66430.
- D-Fructose 6-phosphate + 0.448082 prot_standard → 2 H+, proton + D-Mannose 6-phosphate in the chloroplast. D-mannose-6-phosphate aldose-ketose-isomerase (reversible) (EC 5.3.1.8), no gene assigned. Evidence and GPR from Uniprot or BRENDA
- 2 H+, proton + D-Mannose 6-phosphate + 0.448082 prot_standard → D-Fructose 6-phosphate in the chloroplast. D-mannose-6-phosphate aldose-ketose-isomerase (EC 5.3.1.8), no gene assigned. Evidence and GPR from Uniprot or BRENDA
- H+, proton + D-Mannose 1-phosphate + Guanosine diphosphate + 0.448082 prot_standard → Orthophosphate + GDP-mannose in the chloroplast. GDP:D-mannose-1-phosphate guanylyltransferase (EC 2.7.7.22), no gene assigned. Evidence and GPR from Uniprot or BRENDA
- GDP-mannose + 1.28653 prot_Q9SNY3 → H2O, water + GDP-4-dehydro-6-deoxy-D-mannose in the chloroplast. GDP-alpha-D-mannose 4,6-hydro-lyase (GDP-4-dehydro-alpha-D-rhamnose-forming); (EC 4.2.1.47), encoded by At5g66280. Evidence and GPR from Uniprot or BRENDA
- NADPH + H+, proton + GDP-4-dehydro-6-deoxy-D-mannose + 0.448082 prot_standard → NADP+ + GDP-L-fucose in the chloroplast. GDP-L-fucose:NADP+ 4-oxidoreductase (3,5-epimerizing) (EC 1.1.1.271), no gene assigned. Imported from aragem model, gpr from Uniprot
- H+, proton + D-Mannose 1-phosphate + Guanosine triphosphate + 0.448082 prot_standard → Diphosphate, Pyrophosphate + GDP-mannose in the chloroplast. GTP:alpha-D-mannose-1-phosphate guanylyltransferase (EC 2.7.7.13), no gene assigned. Imported from aragem model, gpr from Uniprot
- 2 H+, proton + D-Mannose 6-phosphate + 0.448082 prot_standard → D-Mannose 1-phosphate in the chloroplast. D-mannose 6-phosphate 1,6-phosphomutase (EC 5.4.2.8), no gene assigned. Evidence and GPR from Uniprot or BRENDA
- D-Mannose 1-phosphate + 0.448082 prot_standard → 2 H+, proton + D-Mannose 6-phosphate in the chloroplast. D-mannose 6-phosphate 1,6-phosphomutase (reversible) (EC 5.4.2.8), no gene assigned. Evidence and GPR from Uniprot or BRENDA
- Glyceraldehyde 3-phosphate + 0.00227585 prot_G00458 → glycerone phosphate in the chloroplast. D-glyceraldehyde-3-phosphate aldose-ketose-isomerase (EC 5.3.1.1), encoded by ATAre_2_2G21030.
- glycerone phosphate + 0.00710571 prot_G00458 → Glyceraldehyde 3-phosphate in the chloroplast. D-glyceraldehyde-3-phosphate aldose-ketose-isomerase (reversible) (EC 5.3.1.1), encoded by ATAre_2_2G21030.

Genes: ATAre_2_2G22150, ATAre_2_5G59710, At1g66430, At5g66280, ATAre_2_2G21030